One subsystem of AGORA2 Escherichia coli KTE58, a genome-scale metabolic model of Escherichia coli KTE58, version 2.01: 20 reactions and 31 genes.

reaction | equation | compartment | EC | gene rule | PMID
L-aspartate oxidase | L-aspartate + H2O + O2 -> Hydrogen peroxide + Ammonium + Oxaloacetate | cytosol | 1.4.3.16 | WP_001094478.1 or A1SO_RS08635 | -
L-aspartate oxidase | L-aspartate + Fumarate -> H+ + Iminoaspartate + Succinate | cytosol | 1.4.3.16 | - | -
quinolinate synthase | Dihydroxyacetone phosphate + Iminoaspartate -> 2 H2O + phosphate + quinolinate(2-) | cytosol | 4.1.99.- | 1182665.3.1409.peg | -
Nicotinate-Nucleotide Diphosphorylase (Carboxylating) | 2 H+ + 5-Phospho-alpha-D-ribose 1-diphosphate + quinolinate(2-) -> CO2 + Nicotinate D-ribonucleotide + Diphosphate | cytosol | 2.4.2.19 | 1182665.3.824.peg | -
Nicotinate-Nucleotide Adenylyltransferase | ATP + H+ + Nicotinate D-ribonucleotide -> Deamino-NAD+ + Diphosphate | cytosol | 2.7.7.1, 2.7.7.18 | 1182665.3.1316_4.peg | -
NAD synthase (nh3) | ATP + Deamino-NAD+ + Ammonium -> AMP + H+ + NAD+ + Diphosphate | cytosol | 6.3.1.5, 6.3.5.1 | 1182665.3.2457.peg | -
NAD Synthase (Glutamine-Hydrolysing) | ATP + Deamino-NAD+ + L-glutamine + H2O -> AMP + L-glutamate + H+ + NAD+ + Diphosphate | cytosol | 6.3.5.1 | WP_000970064.1 | -
Nicotinate-nucleotide dimethylbenzimidazole phosphoribosyltransferase | 5,6-Dimethylbenzimidazole + Nicotinate D-ribonucleotide -> N1-(5-Phospho-alpha-D-ribosyl)-5,6-dimethylbenzimidazole + H+ + Nicotinate | cytosol | 2.4.2.21 | A1SO_RS11420 or WP_001166163.1 | -
NAPRTase | H+ + Nicotinate + 5-Phospho-alpha-D-ribose 1-diphosphate -> Nicotinate D-ribonucleotide + Diphosphate | cytosol | 2.4.2.11 | WP_001298298.1 or A1SO_RS16700 | -
Nicotinate D-Ribonucleotide Phosphohydrolase | H2O + Nicotinate D-ribonucleotide -> Nicotinate D-ribonucleoside + phosphate | cytosol | 3.1.3.-, 3.1.3.5 | A1SO_RS00910 or A1SO_RS18760 or A1SO_RS00895 or A1SO_RS00905 | -
nucleotide phosphatase | H+ + Nicotinate + alpha-D-Ribose 1-phosphate <-> Nicotinate D-ribonucleoside + phosphate | cytosol | 2.4.2.1 | A1SO_RS21075 or (WP_000283878.1 or WP_000224879.1) | -
L-aspartate oxidase | L-aspartate + O2 -> Hydrogen peroxide + H+ + Iminoaspartate | cytosol | 1.4.3.16 | 1182665.3.3352.peg | -
NAD Kinase | ATP + NAD+ -> ADP + H+ + NADP+ | cytosol | 2.7.1.23 | A1SO_RS08425 | -
NAD kinase (dTTP) | dTTP + NAD+ -> dTDP + H+ + NADP+ | cytosol | 2.7.1.23 | A1SO_RS08425 | -
NADP phosphatase | H2O + NADP+ -> NAD+ + phosphate | cytosol | 3.1.3.-, 3.1.3.1, 3.1.3.2 | WP_001298457.1 | -
nicotinamide-nucleotide adenylyltransferase | ATP + H+ + NMN -> NAD+ + Diphosphate | cytosol | 2.7.7.1, 2.7.7.18 | (A1SO_RS23305 or A1SO_RS21045) or A1SO_RS18135 | -
NMN phosphatase | ADP + H+ + NMN -> ATP + N-Ribosylnicotinamide | cytosol | 3.1.3.2 | (A1SO_RS23305 or A1SO_RS21045) or A1SO_RS20885 | -
Purine-Nucleoside Phosphorylase | phosphate + N-Ribosylnicotinamide <-> H+ + Nicotinamide + alpha-D-Ribose 1-phosphate | cytosol | 2.4.2.-, 2.4.2.1 | A1SO_RS21075 or (WP_000283878.1 or WP_000224879.1) | -
nicotinamidase | H2O + Nicotinamide -> Nicotinate + Ammonium | cytosol | 3.5.1.19 | A1SO_RS12740 | -
NAD(P) transhydrogenase (B-specific) | NAD+ + NADPH <-> NADH + NADP+ | cytosol | 1.6.1.1 | (A1SO_RS00780 or WP_001120810.1) or A1SO_RS13535 or (A1SO_RS13540 or WP_000014036.1) | -

Subsystem: NAD metabolism